One subsystem of Model Exported from COBRA Toolbox (emilpaulitz/PCM), a genome-scale metabolic model of Arabidopsis thaliana: 39 reactions and 65 genes.

1. ATP:L-aspartate 4-phosphotransferase, EC 2.7.2.4
   Adenosine 5-triphosphate + Aspartate → Adenosine 5-diphosphate + Aspartyl-4-phosphate  (chloroplast)
   Genes: LOC4334794 or LOC4342980 or LOC4345328 or LOC4346642 or lcl_NC_029256.1_prot_XP_015650977.1_5398 or lcl_NC_029258.1_prot_XP_015633062.1_5069 or lcl_NC_029262.1_prot_XP_015648002.1_1235 or lcl_NC_029262.1_prot_XP_015648003.1_1234

2. ATP:N-acetyl-L-glutamate 5-phosphotransferase, EC 2.7.2.8
   Adenosine 5-triphosphate + H+, proton + N-Acetyl-L-glutamate ⇌ Adenosine 5-diphosphate + N-Acetyl-L-glutamate 5-phosphate  (chloroplast)
   Genes: LOC4330205 or LOC4336590

3. N-acetyl-L-glutamate-5-semialdehyde:NADP+ 5-oxidoreductase (phosphrylating), EC 1.2.1.38
   NADP+ + Orthophosphate + H+, proton + N-Acetyl-L-glutamate 5-semialdehyde ⇌ NADPH + N-Acetyl-L-glutamate 5-phosphate  (chloroplast)
   Genes: LOC4333458 or LOC4348992

4. L-Aspartate-4-semialdehyde:NADP+ oxidoreductase (phosphorylating), EC 1.2.1.11
   NADP+ + Orthophosphate + Aspartate 4-semialdehyde ⇌ NADPH + H+, proton + Aspartyl-4-phosphate  (chloroplast)

5. oxalosuccinate carboxy-lyase (2-oxoglutarate-forming), EC 1.1.1.42
   Oxalosuccinate ⇌ CO2, carbon dioxide + alpha-Ketoglutarate, 2-Oxoglutarate + 2 H+, proton  (chloroplast)
   Genes: lcl_NC_029259.1_prot_XP_015633401.1_2056

6. L-alanine:2-oxoglutarate aminotransferase, EC 2.6.1.2
   alpha-Ketoglutarate, 2-Oxoglutarate + L-Alanine ⇌ Pyruvate + Glutamate  (chloroplast)
   Genes: lcl_NC_029262.1_prot_XP_015646972.1_66

7. pyruvate:2-oxobutanoate acetaldehydetransferase (decarboxylating), EC 2.2.1.6
   Pyruvate + 2 H+, proton + 2-Oxobutanoate → CO2, carbon dioxide + (S)-2-Aceto-2-hydroxybutanoate  (chloroplast)
   Genes: LOC4329450

8. (S)-2-Aceto-2-hydroxybutanoate:NADP+ oxidoreductase (isomerizing), EC 1.1.1.86
   (S)-2-Aceto-2-hydroxybutanoate ⇌ (R)-3-Hydroxy-3-methyl-2-oxopentanoate  (chloroplast)
   Genes: LOC4325375 or LOC4339677 or lcl_NC_029256.1_prot_XP_015618511.1_3138 or lcl_NC_029260.1_prot_XP_015640421.1_3183

9. (R)-2,3-Dihydroxy-3-methylpentanoate:NADP+ oxidoreductase (isomerizing), EC 1.1.1.86
   NADP+ + (R)-2,3-Dihydroxy-3-methylpentanoate ⇌ NADPH + H+, proton + (R)-3-Hydroxy-3-methyl-2-oxopentanoate  (chloroplast)
   Genes: LOC4325375 or LOC4339677 or lcl_NC_029256.1_prot_XP_015618511.1_3138 or lcl_NC_029260.1_prot_XP_015640421.1_3183

10. Isocitrate:NADP+ oxidoreductase, EC 1.1.1.42
   NADP+ + 2 H+, proton + Isocitrate ⇌ NADPH + Oxalosuccinate  (chloroplast)
   Genes: lcl_NC_029259.1_prot_XP_015633401.1_2056

11. L-Isoleucine:2-oxoglutarate aminotransferase, EC 2.6.1.42
   alpha-Ketoglutarate, 2-Oxoglutarate + H+, proton + L-Isoleucine ⇌ Glutamate + (S)-3-Methyl-2-oxopentanoic acid  (chloroplast)
   Genes: LOC4331322 or LOC4336645 or LOC4339583

12. L-Aspartate:2-oxoglutarate aminotransferase, EC 2.6.1.1
   alpha-Ketoglutarate, 2-Oxoglutarate + Aspartate ⇌ Glutamate + Oxaloacetate  (chloroplast)
   Genes: LOC4324941 or LOC4331017 or LOC4341252 or lcl_NC_029257.1_prot_XP_015627319.1_4429

13. L-Phenylalanine:2-oxoglutarate aminotransferase, EC 2.6.1.1, 2.6.1.9
   alpha-Ketoglutarate, 2-Oxoglutarate + Phenylalanine ⇌ Glutamate + Phenylpyruvate  (chloroplast)
   Genes: lcl_NC_029257.1_prot_XP_015627319.1_4429

14. L-Leucine:2-oxoglutarate aminotransferase, EC 2.6.1.42
   alpha-Ketoglutarate, 2-Oxoglutarate + L-Leucine ⇌ Glutamate + 4-Methyl-2-oxopentanoate  (chloroplast)
   Genes: LOC4331322 or LOC4336645 or LOC4339583

15. L-Valine:2-oxoglutarate aminotransferase, EC 2.6.1.42
   alpha-Ketoglutarate, 2-Oxoglutarate + L-Valine ⇌ Glutamate + 3-Methyl-2-oxobutanoate  (chloroplast)
   Genes: LOC4331322 or LOC4336645 or LOC4339583

16. N2-Acetyl-L-ornithine:L-glutamate N-acetyltransferase, EC 2.3.1.35
   Glutamate + H+, proton + N-Acetylornithine → L-Ornithine + N-Acetyl-L-glutamate  (chloroplast)
   Genes: LOC4332434

17. acetyl-CoA:L-glutamate N-acetyltransferase, EC 2.3.1.1
   [FA0705] CoA 2:0 [Acetyl coenzyme A] + Glutamate + H+, proton ⇌ CoA + N-Acetyl-L-glutamate  (chloroplast)
   Genes: AT2G37500 or NAGS2 or NAGS1

18. N2-Acetyl-L-ornithine:2-oxoglutarate aminotransferase, EC 2.6.1.11
   alpha-Ketoglutarate, 2-Oxoglutarate + H+, proton + N-Acetylornithine ⇌ Glutamate + N-Acetyl-L-glutamate 5-semialdehyde  (chloroplast)
   Genes: LOC4337697 or LOC4343164

19. acetyl-CoA:3-methyl-2-oxobutanoate C-acetyltransferase (thioester-hydrolysing, carboxymethyl-forming);, EC 2.3.3.13
   H2O, water + [FA0705] CoA 2:0 [Acetyl coenzyme A] + 3-Methyl-2-oxobutanoate → CoA + H+, proton + alpha-Isopropylmalate  (chloroplast)
   Genes: LOC4349745 or LOC4351460

20. 2-Isopropylmalate hydro-lyase, EC 4.2.1.33
   2 H+, proton + alpha-Isopropylmalate ⇌ H2O, water + 2-Isopropylmaleate  (chloroplast)
   Genes: AT2G43090 and lcl_NC_029257.1_prot_XP_015625698.1_274

21. acetyl-CoA:oxaloacetate C-acetyltransferase (thioester-hydrolysing), EC 2.3.3.1, 2.3.3.3, 2.3.3.5, 2.3.3.16
   H2O, water + [FA0705] CoA 2:0 [Acetyl coenzyme A] + Oxaloacetate → CoA + H+, proton + Citrate  (chloroplast)
   Genes: lcl_NC_029257.1_prot_XP_015627140.1_972 or lcl_NC_029266.1_prot_XP_015618050.1_1718

22. 3-Isopropylmalate hydro-lyase, EC 4.2.1.33
   2 H+, proton + (2R,3S)-3-Isopropylmalate ⇌ H2O, water + 2-Isopropylmaleate  (chloroplast)
   Genes: AT2G43090 and lcl_NC_029257.1_prot_XP_015625698.1_274

23. citrate hydro-lyase (cis-aconitate-forming), EC 4.2.1.3
   Citrate ⇌ H2O, water + cis-Aconitate  (chloroplast)
   Genes: LOC4331547 or LOC9270306 or lcl_NC_029258.1_prot_XP_015631409.1_407 or lcl_NC_029263.1_prot_XP_015650034.1_668

24. isocitrate hydro-lyase (cis-aconitate-forming), EC 4.2.1.3
   Isocitrate ⇌ H2O, water + cis-Aconitate  (chloroplast)
   Genes: LOC4331547 or LOC9270306 or lcl_NC_029258.1_prot_XP_015631409.1_407 or lcl_NC_029263.1_prot_XP_015650034.1_668

25. (R)-2,3-Dihydroxy-3-methylbutanoate hydro-lyase, EC 4.2.1.9
   (R)-2,3-dihydroxy-3-methylbutanoate ⇌ H2O, water + 3-Methyl-2-oxobutanoate  (chloroplast)
   Genes: LOC4346318 or lcl_NC_029263.1_prot_XP_015649747.1_2817

26. 2-methylmaleate hydratase;, EC 4.2.1.35
   H2O, water + 2-Methylmaleate → D-erythro-3-Methylmalate  (chloroplast)
   Genes: GRMZM5G840002_T02.CDS or GRMZM2G370852_T03.CDS or GRMZM2G010044_T01.CDS or GRMZM2G370852_T01.CDS or GRMZM5G840002_T03.CDS or GRMZM5G840002_T01.CDS
   Note: Evidence and GPR from Uniprot or BRENDA

27. (2R,3S)-3-methylmalate:NAD+ oxidoreductase, EC 1.1.1.85
   NADH + CO2, carbon dioxide + 2 H+, proton + 2-Oxobutanoate ⇌ NAD+ + D-erythro-3-Methylmalate  (chloroplast)
   Genes: IMD1 or IMD3 or IMD2

28. rxn05109, EC 2.3.3.21
   H2O, water + Pyruvate + [FA0705] CoA 2:0 [Acetyl coenzyme A] + H+, proton → CoA + (R)-2-Methylmalate  (chloroplast)
   Genes: unknown gene
   Note: Evidence and GPR from Uniprot or BRENDA

29. (R)-2-methylmalate hydro-lyase (2-methylmaleate-forming), EC 4.2.1.35
   (R)-2-Methylmalate → H2O, water + 2-Methylmaleate  (chloroplast)
   Genes: GRMZM5G840002_T02.CDS or GRMZM2G010044_T03.CDS or GRMZM2G370852_T01.CDS or GRMZM2G010044_T02.CDS or GRMZM2G370852_T03.CDS or GRMZM2G010044_T01.CDS or GRMZM2G010044_T04.CDS or GRMZM5G840002_T03.CDS or GRMZM5G840002_T01.CDS
   Note: Evidence and GPR from Uniprot or BRENDA

30. N2-acetyl-L-ornithine amidohydrolase, EC 3.5.1.14, 3.5.1.16
   H2O, water + N-Acetylornithine → Acetate + L-Ornithine + H+, proton  (chloroplast)
   Genes: Potri.001G143200 or Potri.003G091100
   Note: Evidence and GPR from Uniprot or BRENDA

31. (2R,3S)-3-isopropylmalate:NAD+ oxidoreductase, EC 1.1.1.85
   NAD+ + H+, proton + (2R,3S)-3-Isopropylmalate → NADH + (2S)-2-Isopropyl-3-oxosuccinate  (chloroplast)
   Genes: LOC4333613 or lcl_NC_029258.1_prot_XP_015633256.1_3472

32. 2-Oxo-4-methyl-3-carboxypentanoate decarboxylation, EC 1.1.1.85
   (2S)-2-Isopropyl-3-oxosuccinate → CO2, carbon dioxide + H+, proton + 4-Methyl-2-oxopentanoate  (chloroplast)
   Genes: LOC4333613 or lcl_NC_029258.1_prot_XP_015633256.1_3472

33. (R)-2,3-Dihydroxy-3-methylbutanoate:NADP+ oxidoreductase (isomerizing), EC 1.1.1.86
   NADP+ + (R)-2,3-dihydroxy-3-methylbutanoate ⇌ NADPH + H+, proton + 3-Hydroxy-3-methyl-2-oxobutanoic acid  (chloroplast)
   Genes: LOC4325375 or LOC4339677 or lcl_NC_029256.1_prot_XP_015618511.1_3138 or lcl_NC_029260.1_prot_XP_015640421.1_3183

34. Isocitrate:NADP+ oxidoreductase (decarboxylating), EC 1.1.1.42
   NADP+ + Isocitrate ⇌ NADPH + CO2, carbon dioxide + alpha-Ketoglutarate, 2-Oxoglutarate  (chloroplast)
   Genes: lcl_NC_029259.1_prot_XP_015633401.1_2056

35. 2-oxoglutarate:NAD+ 2-oxidoreductase (CoA-succinylating);, EC 1.2.1.105
   NAD+ + CoA + alpha-Ketoglutarate, 2-Oxoglutarate → NADH + CO2, carbon dioxide + Succinyl-CoA  (chloroplast)
   Genes: GRMZM2G152958_T02.CDS or GRMZM2G152958_T01.CDS or GRMZM2G145595_T02.CDS or GRMZM2G145595_T01.CDS or GRMZM2G073774_T01.CDS
   Note: Evidence and GPR from Uniprot or BRENDA

36. citrate hydroxymutase, EC 4.2.1.3
   Citrate ⇌ Isocitrate  (chloroplast)
   Genes: LOC4331547 or LOC9270306 or lcl_NC_029258.1_prot_XP_015631409.1_407 or lcl_NC_029263.1_prot_XP_015650034.1_668

37. (2R,3S)-3-isopropylmalate hydro-lyase (2-isopropylmaleate-forming), EC 4.2.1.33
   (2R,3S)-3-Isopropylmalate ⇌ alpha-Isopropylmalate  (chloroplast)
   Genes: AT2G43090 and lcl_NC_029257.1_prot_XP_015625698.1_274

38. (R)-2,3-Dihydroxy-3-methylpentanoate hydro-lyase, EC 4.2.1.9
   (R)-2,3-Dihydroxy-3-methylpentanoate → H2O, water + (S)-3-Methyl-2-oxopentanoic acid  (chloroplast)
   Genes: LOC4346318 or lcl_NC_029263.1_prot_XP_015649747.1_2817

39. (2R,3S)-3-isopropylmalate:NAD+ oxidoreductase, EC 1.1.1.85
   NAD+ + (2R,3S)-3-Isopropylmalate → NADH + CO2, carbon dioxide + 4-Methyl-2-oxopentanoate  (chloroplast)
   Genes: LOC4333613 or lcl_NC_029258.1_prot_XP_015633256.1_3472

Genes: lcl_NC_029262.1_prot_XP_015646972.1_66, lcl_NC_029259.1_prot_XP_015633401.1_2056, lcl_NC_029257.1_prot_XP_015627140.1_972, lcl_NC_029266.1_prot_XP_015618050.1_1718, LOC4324941, LOC4331017, LOC4341252, lcl_NC_029257.1_prot_XP_015627319.1_4429, LOC4334794, LOC4342980, LOC4345328, LOC4346642, lcl_NC_029256.1_prot_XP_015650977.1_5398, lcl_NC_029258.1_prot_XP_015633062.1_5069, lcl_NC_029262.1_prot_XP_015648002.1_1235, lcl_NC_029262.1_prot_XP_015648003.1_1234, LOC4331322, LOC4336645, LOC4339583, LOC4349745, LOC4351460, LOC4331547, LOC9270306, lcl_NC_029258.1_prot_XP_015631409.1_407, lcl_NC_029263.1_prot_XP_015650034.1_668, LOC4333613, lcl_NC_029258.1_prot_XP_015633256.1_3472, LOC4332434, LOC4337697, LOC4343164, LOC4330205, LOC4336590, LOC4333458, LOC4348992, AT2G43090, lcl_NC_029257.1_prot_XP_015625698.1_274, LOC4325375, LOC4339677, lcl_NC_029256.1_prot_XP_015618511.1_3138, lcl_NC_029260.1_prot_XP_015640421.1_3183, LOC4346318, lcl_NC_029263.1_prot_XP_015649747.1_2817, LOC4329450, AT2G37500, NAGS2, NAGS1, IMD1, IMD3, IMD2, GRMZM5G840002_T02.CDS, GRMZM2G010044_T03.CDS, GRMZM2G370852_T01.CDS, GRMZM2G010044_T02.CDS, GRMZM2G370852_T03.CDS, GRMZM2G010044_T01.CDS, GRMZM2G010044_T04.CDS, GRMZM5G840002_T03.CDS, GRMZM5G840002_T01.CDS, GRMZM2G152958_T02.CDS, GRMZM2G152958_T01.CDS, GRMZM2G145595_T02.CDS, GRMZM2G145595_T01.CDS, GRMZM2G073774_T01.CDS, Potri.001G143200, Potri.003G091100

Subsystem: 2-Oxocarboxylic acid metabolism